cys_ana (SBRG/MetPath): Membrane Lipid Metabolism
Organism: Escherichia coli str. K-12 substr. MG1655
41 reactions and 15 genes.

- 3-Oxooctadecanoyl-CoA + CoA <-> Acetyl-CoA + Palmitoyl-CoA (n-C16:0CoA) in the cytosol. Acetyl-CoA acyltransferase (hexadecanoyl-CoA), (r), encoded by fadI [b2342] or fadA [b3845].
- 2 Acetyl-CoA <-> Acetoacetyl-CoA + CoA in the cytosol. Acetyl-CoA C-acetyltransferase (EC 2.3.1.9), encoded by atoB [b2224] or fadI [b2342] or fadA [b3845].
- Acetoacetyl-CoA + H+ + NADH <-> (S)-3-Hydroxybutanoyl-CoA + NAD+ in the cytosol. 3-hydroxyacyl-CoA dehydrogenase (acetoacetyl-CoA) (EC 1.1.1.35), encoded by fadB [b3846] or fadJ [b2341].
- (S)-3-Hydroxybutanoyl-CoA <-> Crotonoyl-CoA + H2O in the cytosol. 3-hydroxyacyl-CoA dehydratase (3-hydroxybutanoyl-CoA) (EC 4.2.1.150, 4.2.1.17, 4.2.1.55), encoded by fadB [b3846] or fadJ [b2341].
- Butanoyl-CoA + FAD <-> Crotonoyl-CoA + FADH2 in the cytosol. Acyl-CoA dehydrogenase (butanoyl-CoA) (EC 1.3.3.6, 1.3.8.1, 1.3.8.7), encoded by fadE [b0221].
- Acetyl-CoA + Butanoyl-CoA <-> 3-Oxohexanoyl-CoA + CoA in the cytosol. Acetyl-CoA C-acyltransferase (butanoyl-CoA) (r) (EC 2.3.1.16, 2.3.1.9), encoded by fadI [b2342] or fadA [b3845].
- 3-Oxohexanoyl-CoA + H+ + NADH <-> (S)-3-Hydroxyhexanoyl-CoA + NAD+ in the cytosol. 3-hydroxyacyl-CoA dehydrogenase (3-oxohexanoyl-CoA) (EC 1.1.1.211, 1.1.1.35), encoded by fadB [b3846] or fadJ [b2341].
- (S)-3-Hydroxyhexanoyl-CoA <-> H2O + Trans-Hex-2-enoyl-CoA in the cytosol. 3-hydroxyacyl-CoA dehydratase (3-hydroxyhexanoyl-CoA) (EC 4.2.1.17, 4.2.1.74), encoded by fadB [b3846] or fadJ [b2341].
- FAD + Hexanoyl-CoA (n-C6:0CoA) <-> FADH2 + Trans-Hex-2-enoyl-CoA in the cytosol. Acyl-CoA dehydrogenase (hexanoyl-CoA) (EC 1.3.99.3), encoded by fadE [b0221].
- Acetyl-CoA + Hexanoyl-CoA (n-C6:0CoA) <-> 3-Oxooctanoyl-CoA + CoA in the cytosol. Acetyl-CoA C-acyltransferase (hexanoyl-CoA) (r) (EC 2.3.1.9), encoded by fadI [b2342] or fadA [b3845].
- 3-Oxooctanoyl-CoA + H+ + NADH <-> (S)-3-Hydroxyoctanoyl-CoA + NAD+ in the cytosol. 3-hydroxyacyl-CoA dehydrogenase (3-oxooctanoyl-CoA) (EC 1.1.1.211, 1.1.1.35), encoded by fadB [b3846] or fadJ [b2341].
- (S)-3-Hydroxyoctanoyl-CoA <-> H2O + Trans-Oct-2-enoyl-CoA in the cytosol. 3-hydroxyacyl-CoA dehydratase (3-hydroxyoctanoyl-CoA) (EC 4.2.1.17, 4.2.1.74), encoded by fadB [b3846] or fadJ [b2341].
- FAD + Octanoyl-CoA (n-C8:0CoA) <-> FADH2 + Trans-Oct-2-enoyl-CoA in the cytosol. Acyl-CoA dehydrogenase (octanoyl-CoA) (EC 1.3.3.6, 1.3.8.7, 1.3.8.8), encoded by fadE [b0221].
- Acetyl-CoA + Octanoyl-CoA (n-C8:0CoA) <-> 3-Oxodecanoyl-CoA + CoA in the cytosol. Acetyl-CoA C-acyltransferase (octanoyl-CoA) (r) (EC 2.3.1.16, 2.3.1.9), encoded by fadI [b2342] or fadA [b3845].
- 3-Oxodecanoyl-CoA + H+ + NADH <-> (S)-3-Hydroxydecanoyl-CoA + NAD+ in the cytosol. 3-hydroxyacyl-CoA dehydrogenase (3-oxodecanoyl-CoA) (EC 1.1.1.211, 1.1.1.35), encoded by fadB [b3846] or fadJ [b2341].
- (S)-3-Hydroxydecanoyl-CoA <-> Trans-Dec-2-enoyl-CoA + H2O in the cytosol. 3-hydroxyacyl-CoA dehydratase (3-hydroxydecanoyl-CoA) (EC 4.2.1.17, 4.2.1.74), encoded by fadB [b3846] or fadJ [b2341].
- Decanoyl-CoA (n-C10:0CoA) + FAD <-> Trans-Dec-2-enoyl-CoA + FADH2 in the cytosol. Acyl-CoA dehydrogenase (decanoyl-CoA) (EC 1.3.99.3), encoded by fadE [b0221].
- Acetyl-CoA + Decanoyl-CoA (n-C10:0CoA) <-> 3-Oxododecanoyl-CoA + CoA in the cytosol. Acetyl-CoA C-acyltransferase (decanoyl-CoA) (r) (EC 2.3.1.9), encoded by fadI [b2342] or fadA [b3845].
- 3-Oxododecanoyl-CoA + H+ + NADH <-> (S)-3-Hydroxydodecanoyl-CoA + NAD+ in the cytosol. 3-hydroxyacyl-CoA dehydrogenase (3-oxododecanoyl-CoA) (EC 1.1.1.211, 1.1.1.35), encoded by fadB [b3846] or fadJ [b2341].
- (S)-3-Hydroxydodecanoyl-CoA <-> Trans-Dodec-2-enoyl-CoA + H2O in the cytosol. 3-hydroxyacyl-CoA dehydratase (3-hydroxydodecanoyl-CoA) (EC 4.2.1.17, 4.2.1.74), encoded by fadB [b3846] or fadJ [b2341].
- Dodecanoyl-CoA (n-C12:0CoA) + FAD <-> Trans-Dodec-2-enoyl-CoA + FADH2 in the cytosol. Acyl-CoA dehydrogenase (dodecanoyl-CoA) (EC 1.3.3.6, 1.3.8.7, 1.3.8.8), encoded by fadE [b0221].
- Acetyl-CoA + Dodecanoyl-CoA (n-C12:0CoA) <-> 3-Oxotetradecanoyl-CoA + CoA in the cytosol. Acetyl-CoA C-acyltransferase (dodecanoyl-CoA) (r) (EC 2.3.1.16, 2.3.1.9), encoded by fadI [b2342] or fadA [b3845].
- 3-Oxotetradecanoyl-CoA + H+ + NADH <-> (S)-3-Hydroxytetradecanoyl-CoA + NAD+ in the cytosol. 3-hydroxyacyl-CoA dehydrogenase (3-oxotetradecanoyl-CoA) (EC 1.1.1.211, 1.1.1.35), encoded by fadB [b3846] or fadJ [b2341].
- (S)-3-Hydroxytetradecanoyl-CoA <-> H2O + Trans-Tetradec-2-enoyl-CoA in the cytosol. 3-hydroxyacyl-CoA dehydratase (3-hydroxytetradecanoyl-CoA) (EC 4.2.1.17, 4.2.1.74), encoded by fadB [b3846] or fadJ [b2341].
- FAD + Tetradecanoyl-CoA (n-C14:0CoA) <-> FADH2 + Trans-Tetradec-2-enoyl-CoA in the cytosol. Acyl-CoA dehydrogenase (tetradecanoyl-CoA) (EC 1.3.3.6, 1.3.8.7, 1.3.8.8), encoded by fadE [b0221].
- Tetradecenoyl-CoA (n-C14:1CoA) <-> Trans-Tetradec-2-enoyl-CoA in the cytosol. 3-cis-2-trans-enoyl-CoA isomerase (EC 5.3.3.8), encoded by fadB [b3846].
- Acetyl-CoA + Tetradecanoyl-CoA (n-C14:0CoA) <-> 3-Oxohexadecanoyl-CoA + CoA in the cytosol. Acetyl-CoA C-acyltransferase (tetradecanoyl-CoA) (r) (EC 2.3.1.155, 2.3.1.16, 2.3.1.9), encoded by fadI [b2342] or fadA [b3845].
- 3-Oxohexadecanoyl-CoA + H+ + NADH <-> (S)-3-Hydroxyhexadecanoyl-CoA + NAD+ in the cytosol. 3-hydroxyacyl-CoA dehydrogenase (3-oxohexadecanoyl-CoA) (EC 1.1.1.211, 1.1.1.35), encoded by fadB [b3846] or fadJ [b2341].
- (S)-3-Hydroxyhexadecanoyl-CoA <-> H2O + Trans-Hexadec-2-enoyl-CoA in the cytosol. 3-hydroxyacyl-CoA dehydratase (3-hydroxyhexadecanoyl-CoA) (EC 4.2.1.17, 4.2.1.74), encoded by fadB [b3846] or fadJ [b2341].
- FAD + Palmitoyl-CoA (n-C16:0CoA) <-> FADH2 + Trans-Hexadec-2-enoyl-CoA in the cytosol. Acyl-CoA dehydrogenase (hexadecanoyl-CoA) (EC 1.3.3.6, 1.3.8.7, 1.3.8.8), encoded by fadE [b0221].
- Hexadecenoyl-CoA (n-C16:1CoA) <-> Trans-Hexadec-2-enoyl-CoA in the cytosol. 3-cis-2-trans-enoyl-CoA isomerase (EC 5.3.3.8), encoded by fadB [b3846].
- Acetyl-CoA + ATP + Bicarbonate -> ADP + H+ + Malonyl-CoA + Phosphate in the cytosol. Acetyl-CoA carboxylase (EC 6.4.1.2), encoded by accA [b0185] and accD [b2316] and accB [b3255] and accC [b3256].
- Acyl carrier protein + Malonyl-CoA <-> CoA + Malonyl-[acyl-carrier protein] in the cytosol. Malonyl-CoA-ACP transacylase (EC 2.3.1.-, 2.3.1.0, 2.3.1.39), encoded by acpP [b1094] and fabD [b1092].
- Acetyl-ACP + H+ + Malonyl-[acyl-carrier protein] -> Acyl carrier protein + Acetoacetyl-ACP + CO2 in the cytosol. Beta-ketoacyl-ACP synthase (EC 2.3.1.-, 2.3.1.179, 2.3.1.180), encoded by fabB [b2323] or fabF [b1095].
- Acyl carrier protein + Acetyl-CoA <-> Acetyl-ACP + CoA in the cytosol. Acetyl-CoA ACP transacylase (EC 2.3.1.-, 2.3.1.179, 2.3.1.180), encoded by acpP [b1094] and fabH [b1091].
- Acetyl-CoA + H+ + Malonyl-[acyl-carrier protein] -> Acetoacetyl-ACP + CO2 + CoA in the cytosol. Beta-ketoacyl-ACP synthase (2) (EC 2.3.1.180), encoded by fabH [b1091].
- H+ + Malonyl-[acyl-carrier protein] -> Acetyl-ACP + CO2 in the cytosol. Malonyl-ACP decarboxylase (EC 2.3.1, 4.1.1.87), encoded by fabB [b2323].
- FAD + Stearoyl-CoA (n-C18:0CoA) <-> FADH2 + Trans-Octadec-2-enoyl-CoA in the cytosol. Acyl-CoA dehydrogenase (octadecanoyl-CoA), encoded by fadE [b0221].
- Octadecenoyl-CoA (n-C18:1CoA) <-> Trans-Octadec-2-enoyl-CoA in the cytosol. 3-cis-2-trans-enoyl-CoA isomerase (EC 5.3.3.8), encoded by fadB [b3846].
- (S)-3-Hydroxyoctadecanoyl-CoA <-> H2O + Trans-Octadec-2-enoyl-CoA in the cytosol. 3-hydroxyacyl-CoA dehydratase (3-hydroxyoctadecanoyl-CoA) (EC 4.2.1.134, 4.2.1.17), encoded by fadB [b3846] or fadJ [b2341].
- 3-Oxooctadecanoyl-CoA + H+ + NADH <-> (S)-3-Hydroxyoctadecanoyl-CoA + NAD+ in the cytosol. 3-hydroxyacyl-CoA dehydrogenase (3-oxooctadecanoyl-CoA), peroxisomal (EC 1.1.1.35), encoded by fadB [b3846] or fadJ [b2341].